One subsystem of ecModel (SysBioChalmers/EnzymeConstrained_humanModels), a genome-scale metabolic model of Homo sapiens: 1488 reactions and 71 genes (part 3 of 7).

reaction | equation | compartment | EC | gene rule | PMID
(No3) | 2.1786e-05 prot_P20815 [extracellular] + pmet_HMR_2053 [cytosol] → 16alpha-hydroxyestrone [cytosol] + H2O [cytosol] + NADP+ [cytosol] | several | - | CYP3A5 | -
(No4) | 2.1786e-05 prot_P33260 [extracellular] + pmet_HMR_2053 [cytosol] → 16alpha-hydroxyestrone [cytosol] + H2O [cytosol] + NADP+ [cytosol] | several | - | CYP2C18 | -
(No5) | 1.177e-05 prot_P05181 [extracellular] + pmet_HMR_2053 [cytosol] → 16alpha-hydroxyestrone [cytosol] + H2O [cytosol] + NADP+ [cytosol] | several | - | CYP2E1 | -
(No6) | 2.1786e-05 prot_P51589 [extracellular] + pmet_HMR_2053 [cytosol] → 16alpha-hydroxyestrone [cytosol] + H2O [cytosol] + NADP+ [cytosol] | several | - | CYP2J2 | -
(No7) | 5.3163e-06 prot_P11511 [extracellular] + pmet_HMR_2053 [cytosol] → 16alpha-hydroxyestrone [cytosol] + H2O [cytosol] + NADP+ [cytosol] | several | - | CYP19A1 | -
(No8) | 2.1786e-05 prot_Q16678 [extracellular] + pmet_HMR_2053 [cytosol] → 16alpha-hydroxyestrone [cytosol] + H2O [cytosol] + NADP+ [cytosol] | several | - | CYP1B1 | -
(No9) | 1.177e-05 prot_P11712 [extracellular] + pmet_HMR_2053 [cytosol] → 16alpha-hydroxyestrone [cytosol] + H2O [cytosol] + NADP+ [cytosol] | several | - | CYP2C9 | -
(No10) | 2.1786e-05 prot_P10632 [extracellular] + pmet_HMR_2053 [cytosol] → 16alpha-hydroxyestrone [cytosol] + H2O [cytosol] + NADP+ [cytosol] | several | - | CYP2C8 | -
(No11) | 2.1786e-05 prot_P04798 [extracellular] + pmet_HMR_2053 [cytosol] → 16alpha-hydroxyestrone [cytosol] + H2O [cytosol] + NADP+ [cytosol] | several | - | CYP1A1 | -
(No12) | 2.1786e-05 prot_P05177 [extracellular] + pmet_HMR_2053 [cytosol] → 16alpha-hydroxyestrone [cytosol] + H2O [cytosol] + NADP+ [cytosol] | several | - | CYP1A2 | -
(No13) | 2.1786e-05 prot_P13584 [extracellular] + pmet_HMR_2053 [cytosol] → 16alpha-hydroxyestrone [cytosol] + H2O [cytosol] + NADP+ [cytosol] | several | - | CYP4B1 | -
(No14) | 2.1786e-05 prot_Q7Z449 [extracellular] + pmet_HMR_2053 [cytosol] → 16alpha-hydroxyestrone [cytosol] + H2O [cytosol] + NADP+ [cytosol] | several | - | CYP2U1 | -
(No15) | 2.1786e-05 prot_P08684 [extracellular] + pmet_HMR_2053 [cytosol] → 16alpha-hydroxyestrone [cytosol] + H2O [cytosol] + NADP+ [cytosol] | several | - | CYP3A4 | -
(No16) | 2.1786e-05 prot_P24462 [extracellular] + pmet_HMR_2053 [cytosol] → 16alpha-hydroxyestrone [cytosol] + H2O [cytosol] + NADP+ [cytosol] | several | - | CYP3A7 | -
(No17) | 1.177e-05 prot_P33261 [extracellular] + pmet_HMR_2053 [cytosol] → 16alpha-hydroxyestrone [cytosol] + H2O [cytosol] + NADP+ [cytosol] | several | - | CYP2C19 | -
(No18) | 2.1786e-05 prot_Q96SQ9 [extracellular] + pmet_HMR_2053 [cytosol] → 16alpha-hydroxyestrone [cytosol] + H2O [cytosol] + NADP+ [cytosol] | several | - | CYP2S1 | -
(No19) | 0.0006065 prot_Q9HBI6 [extracellular] + pmet_HMR_2053 [cytosol] → 16alpha-hydroxyestrone [cytosol] + H2O [cytosol] + NADP+ [cytosol] | several | - | CYP4F11 | -
(No20) | 2.1786e-05 prot_Q86W10 [extracellular] + pmet_HMR_2053 [cytosol] → 16alpha-hydroxyestrone [cytosol] + H2O [cytosol] + NADP+ [cytosol] | several | - | CYP4Z1 | -
(No21) | 2.1786e-05 prot_Q9HCS2 [extracellular] + pmet_HMR_2053 [cytosol] → 16alpha-hydroxyestrone [cytosol] + H2O [cytosol] + NADP+ [cytosol] | several | - | CYP4F12 | -
(No22) | 2.1786e-05 prot_Q8N118 [extracellular] + pmet_HMR_2053 [cytosol] → 16alpha-hydroxyestrone [cytosol] + H2O [cytosol] + NADP+ [cytosol] | several | - | CYP4X1 | -
(No23) | 2.1786e-05 prot_P98187 [extracellular] + pmet_HMR_2053 [cytosol] → 16alpha-hydroxyestrone [cytosol] + H2O [cytosol] + NADP+ [cytosol] | several | - | CYP4F8 | -
(No24) | 1.177e-05 prot_P20813 [extracellular] + pmet_HMR_2053 [cytosol] → 16alpha-hydroxyestrone [cytosol] + H2O [cytosol] + NADP+ [cytosol] | several | - | CYP2B6 | -
(No25) | 2.1786e-05 prot_P24903 [extracellular] + pmet_HMR_2053 [cytosol] → 16alpha-hydroxyestrone [cytosol] + H2O [cytosol] + NADP+ [cytosol] | several | - | CYP2F1 | -
(No26) | 2.1786e-05 prot_Q16696 [extracellular] + pmet_HMR_2053 [cytosol] → 16alpha-hydroxyestrone [cytosol] + H2O [cytosol] + NADP+ [cytosol] | several | - | CYP2A13 | -
(No27) | 2.1786e-05 prot_P20853 [extracellular] + pmet_HMR_2053 [cytosol] → 16alpha-hydroxyestrone [cytosol] + H2O [cytosol] + NADP+ [cytosol] | several | - | CYP2A7 | -
(No28) | 1.177e-05 prot_P11509 [extracellular] + pmet_HMR_2053 [cytosol] → 16alpha-hydroxyestrone [cytosol] + H2O [cytosol] + NADP+ [cytosol] | several | - | CYP2A6 | -
(No1) | estrone [cytosol] + H+ [cytosol] + NADPH [cytosol] + O2 [cytosol] + 2.1786e-05 prot_P08684 [extracellular] → 2-hydroxyestrone [cytosol] + H2O [cytosol] + NADP+ [cytosol] | several | - | CYP3A4 | -
(arm) | 2-hydroxyestrone + SAM → pmet_HMR_2058 | cytosol | - | COMT or LRRC51 or TOMT | -
(No1) | 0.00028058 prot_P21964 [extracellular] + pmet_HMR_2058 [cytosol] → 2-methoxyestrone [cytosol] + H+ [cytosol] + SAH [cytosol] | several | - | COMT | -
(reversible) (arm) | 2-methoxyestrone + H+ + SAH → pmet_HMR_2058_REV | cytosol | - | COMT or LRRC51 or TOMT | -
(reversible) (No1) | 0.00028058 prot_P21964 [extracellular] + pmet_HMR_2058_REV [cytosol] → 2-hydroxyestrone [cytosol] + SAM [cytosol] | several | - | COMT | -
(arm) | 2-hydroxyestrone + H+ + H2O2 → pmet_HMR_2061 | cytosol | - | MPO or TPO or PRDX6 or EPX or LPO | -
(No1) | 8.6806e-07 prot_P05164 [extracellular] + pmet_HMR_2061 [cytosol] → estrone-2,3-semiquinone [cytosol] + 2 H2O [cytosol] | several | - | MPO | -
HMR_2064 | estrone-2,3-semiquinone + O2 → estrone-2,3-quinone + H+ + O2- | cytosol | - | - | -
(reversible) (arm) | estrone-2,3-semiquinone + 2 H2O → pmet_HMR_2061_REV | cytosol | - | MPO or TPO or PRDX6 or EPX or LPO | -
(reversible) (No1) | 8.6806e-07 prot_P05164 [extracellular] + pmet_HMR_2061_REV [cytosol] → 2-hydroxyestrone [cytosol] + H+ [cytosol] + H2O2 [cytosol] | several | - | MPO | -
(reversible) (arm) | 2-hydroxyestrone + SAM → pmet_HMR_2060_REV | cytosol | - | COMT or LRRC51 or TOMT | -
(reversible) (No1) | 0.00028058 prot_P21964 [extracellular] + pmet_HMR_2060_REV [cytosol] → 2-hydroxy-3-methoxyestrone [cytosol] + H+ [cytosol] + SAH [cytosol] | several | - | COMT | -
(arm) | 2-hydroxy-3-methoxyestrone + H+ + SAH → pmet_HMR_2060 | cytosol | - | COMT or LRRC51 or TOMT | -
(No1) | 0.00028058 prot_P21964 [extracellular] + pmet_HMR_2060 [cytosol] → 2-hydroxyestrone [cytosol] + SAM [cytosol] | several | - | COMT | -
(No2) | 0.00028058 prot_Q8WZ04 [extracellular] + pmet_HMR_2060 [cytosol] → 2-hydroxyestrone [cytosol] + SAM [cytosol] | several | - | LRRC51 | -
(reversible) (No2) | 0.00028058 prot_Q8WZ04 [extracellular] + pmet_HMR_2060_REV [cytosol] → 2-hydroxy-3-methoxyestrone [cytosol] + H+ [cytosol] + SAH [cytosol] | several | - | LRRC51 | -
(reversible) (No2) | 8.0283e-06 prot_P07202 [extracellular] + pmet_HMR_2061_REV [cytosol] → 2-hydroxyestrone [cytosol] + H+ [cytosol] + H2O2 [cytosol] | several | - | TPO | -
(reversible) (No3) | 1.3275e-08 prot_P30041 [extracellular] + pmet_HMR_2061_REV [cytosol] → 2-hydroxyestrone [cytosol] + H+ [cytosol] + H2O2 [cytosol] | several | - | PRDX6 | -
(reversible) (No4) | 2.0425e-05 prot_P11678 [extracellular] + pmet_HMR_2061_REV [cytosol] → 2-hydroxyestrone [cytosol] + H+ [cytosol] + H2O2 [cytosol] | several | - | EPX | -
(reversible) (No5) | 2.0425e-05 prot_P22079 [extracellular] + pmet_HMR_2061_REV [cytosol] → 2-hydroxyestrone [cytosol] + H+ [cytosol] + H2O2 [cytosol] | several | - | LPO | -
(No2) | 8.0283e-06 prot_P07202 [extracellular] + pmet_HMR_2061 [cytosol] → estrone-2,3-semiquinone [cytosol] + 2 H2O [cytosol] | several | - | TPO | -
(No3) | 2.9026e-07 prot_P30041 [extracellular] + pmet_HMR_2061 [cytosol] → estrone-2,3-semiquinone [cytosol] + 2 H2O [cytosol] | several | - | PRDX6 | -
(No4) | 4.5314e-05 prot_P11678 [extracellular] + pmet_HMR_2061 [cytosol] → estrone-2,3-semiquinone [cytosol] + 2 H2O [cytosol] | several | - | EPX | -
(No5) | 4.5314e-05 prot_P22079 [extracellular] + pmet_HMR_2061 [cytosol] → estrone-2,3-semiquinone [cytosol] + 2 H2O [cytosol] | several | - | LPO | -
(reversible) (No2) | 0.00028058 prot_Q8WZ04 [extracellular] + pmet_HMR_2058_REV [cytosol] → 2-hydroxyestrone [cytosol] + SAM [cytosol] | several | - | LRRC51 | -
(No2) | 0.00028058 prot_Q8WZ04 [extracellular] + pmet_HMR_2058 [cytosol] → 2-methoxyestrone [cytosol] + H+ [cytosol] + SAH [cytosol] | several | - | LRRC51 | -
(No2) | 4.2867e-05 prot_P08842 [extracellular] + pmet_HMR_2038 [cytosol] → estrone [cytosol] + H+ [cytosol] + sulfate [cytosol] | several | - | STS | -
(No3) | pmet_HMR_2038 [cytosol] + 1.6534e-05 prot_P51690 [extracellular] → estrone [cytosol] + H+ [cytosol] + sulfate [cytosol] | several | - | ARSL | -
(No2) | 0.0022401 prot_P50225 [extracellular] + pmet_HMR_2037 [cytosol] → estrone 3-sulfate [cytosol] + H+ [cytosol] + PAP [cytosol] | several | - | SULT1A1 | -
(No3) | 0.0022401 prot_P0DMM9 [extracellular] + pmet_HMR_2037 [cytosol] → estrone 3-sulfate [cytosol] + H+ [cytosol] + PAP [cytosol] | several | - | SULT1A3 | -
(No2) | 2.1786e-05 prot_P10635 [extracellular] + pmet_HMR_2034 [cytosol] → estrone [cytosol] + formate [cytosol] + H2O [cytosol] + NADP+ [cytosol] | several | - | CYP2D6 | -
(No3) | 2.1786e-05 prot_P20815 [extracellular] + pmet_HMR_2034 [cytosol] → estrone [cytosol] + formate [cytosol] + H2O [cytosol] + NADP+ [cytosol] | several | - | CYP3A5 | -
(No4) | 2.1786e-05 prot_P33260 [extracellular] + pmet_HMR_2034 [cytosol] → estrone [cytosol] + formate [cytosol] + H2O [cytosol] + NADP+ [cytosol] | several | - | CYP2C18 | -
(No5) | 1.177e-05 prot_P05181 [extracellular] + pmet_HMR_2034 [cytosol] → estrone [cytosol] + formate [cytosol] + H2O [cytosol] + NADP+ [cytosol] | several | - | CYP2E1 | -
(No6) | 2.1786e-05 prot_P51589 [extracellular] + pmet_HMR_2034 [cytosol] → estrone [cytosol] + formate [cytosol] + H2O [cytosol] + NADP+ [cytosol] | several | - | CYP2J2 | -
(No7) | 5.3163e-06 prot_P11511 [extracellular] + pmet_HMR_2034 [cytosol] → estrone [cytosol] + formate [cytosol] + H2O [cytosol] + NADP+ [cytosol] | several | - | CYP19A1 | -
(No8) | 2.1786e-05 prot_Q16678 [extracellular] + pmet_HMR_2034 [cytosol] → estrone [cytosol] + formate [cytosol] + H2O [cytosol] + NADP+ [cytosol] | several | - | CYP1B1 | -
(No9) | 1.177e-05 prot_P11712 [extracellular] + pmet_HMR_2034 [cytosol] → estrone [cytosol] + formate [cytosol] + H2O [cytosol] + NADP+ [cytosol] | several | - | CYP2C9 | -
(No10) | 2.1786e-05 prot_P10632 [extracellular] + pmet_HMR_2034 [cytosol] → estrone [cytosol] + formate [cytosol] + H2O [cytosol] + NADP+ [cytosol] | several | - | CYP2C8 | -
(No11) | 2.1786e-05 prot_P04798 [extracellular] + pmet_HMR_2034 [cytosol] → estrone [cytosol] + formate [cytosol] + H2O [cytosol] + NADP+ [cytosol] | several | - | CYP1A1 | -
(No12) | 2.1786e-05 prot_P05177 [extracellular] + pmet_HMR_2034 [cytosol] → estrone [cytosol] + formate [cytosol] + H2O [cytosol] + NADP+ [cytosol] | several | - | CYP1A2 | -
(No13) | 2.1786e-05 prot_P13584 [extracellular] + pmet_HMR_2034 [cytosol] → estrone [cytosol] + formate [cytosol] + H2O [cytosol] + NADP+ [cytosol] | several | - | CYP4B1 | -
(No14) | 2.1786e-05 prot_Q7Z449 [extracellular] + pmet_HMR_2034 [cytosol] → estrone [cytosol] + formate [cytosol] + H2O [cytosol] + NADP+ [cytosol] | several | - | CYP2U1 | -
(No15) | 2.1786e-05 prot_P08684 [extracellular] + pmet_HMR_2034 [cytosol] → estrone [cytosol] + formate [cytosol] + H2O [cytosol] + NADP+ [cytosol] | several | - | CYP3A4 | -
(No16) | 2.1786e-05 prot_P24462 [extracellular] + pmet_HMR_2034 [cytosol] → estrone [cytosol] + formate [cytosol] + H2O [cytosol] + NADP+ [cytosol] | several | - | CYP3A7 | -
(No17) | 1.177e-05 prot_P33261 [extracellular] + pmet_HMR_2034 [cytosol] → estrone [cytosol] + formate [cytosol] + H2O [cytosol] + NADP+ [cytosol] | several | - | CYP2C19 | -
(No18) | 2.1786e-05 prot_Q96SQ9 [extracellular] + pmet_HMR_2034 [cytosol] → estrone [cytosol] + formate [cytosol] + H2O [cytosol] + NADP+ [cytosol] | several | - | CYP2S1 | -
(No19) | 0.0006065 prot_Q9HBI6 [extracellular] + pmet_HMR_2034 [cytosol] → estrone [cytosol] + formate [cytosol] + H2O [cytosol] + NADP+ [cytosol] | several | - | CYP4F11 | -
(No20) | 2.1786e-05 prot_Q86W10 [extracellular] + pmet_HMR_2034 [cytosol] → estrone [cytosol] + formate [cytosol] + H2O [cytosol] + NADP+ [cytosol] | several | - | CYP4Z1 | -
(No21) | 2.1786e-05 prot_Q9HCS2 [extracellular] + pmet_HMR_2034 [cytosol] → estrone [cytosol] + formate [cytosol] + H2O [cytosol] + NADP+ [cytosol] | several | - | CYP4F12 | -
(No22) | 2.1786e-05 prot_Q8N118 [extracellular] + pmet_HMR_2034 [cytosol] → estrone [cytosol] + formate [cytosol] + H2O [cytosol] + NADP+ [cytosol] | several | - | CYP4X1 | -
(No23) | 2.1786e-05 prot_P98187 [extracellular] + pmet_HMR_2034 [cytosol] → estrone [cytosol] + formate [cytosol] + H2O [cytosol] + NADP+ [cytosol] | several | - | CYP4F8 | -
(No24) | 1.177e-05 prot_P20813 [extracellular] + pmet_HMR_2034 [cytosol] → estrone [cytosol] + formate [cytosol] + H2O [cytosol] + NADP+ [cytosol] | several | - | CYP2B6 | -
(No25) | 2.1786e-05 prot_P24903 [extracellular] + pmet_HMR_2034 [cytosol] → estrone [cytosol] + formate [cytosol] + H2O [cytosol] + NADP+ [cytosol] | several | - | CYP2F1 | -
(No26) | 2.1786e-05 prot_Q16696 [extracellular] + pmet_HMR_2034 [cytosol] → estrone [cytosol] + formate [cytosol] + H2O [cytosol] + NADP+ [cytosol] | several | - | CYP2A13 | -
(No27) | 2.1786e-05 prot_P20853 [extracellular] + pmet_HMR_2034 [cytosol] → estrone [cytosol] + formate [cytosol] + H2O [cytosol] + NADP+ [cytosol] | several | - | CYP2A7 | -
(No28) | 1.177e-05 prot_P11509 [extracellular] + pmet_HMR_2034 [cytosol] → estrone [cytosol] + formate [cytosol] + H2O [cytosol] + NADP+ [cytosol] | several | - | CYP2A6 | -
(No2) | 2.2694e-06 prot_P10635 [extracellular] + pmet_HMR_2033 [cytosol] → 19-oxoandrostenedione [cytosol] + 2 H2O [cytosol] | several | - | CYP2D6 | -
(No3) | 2.2694e-06 prot_P20815 [extracellular] + pmet_HMR_2033 [cytosol] → 19-oxoandrostenedione [cytosol] + 2 H2O [cytosol] | several | - | CYP3A5 | -
(No4) | 2.2694e-06 prot_P33260 [extracellular] + pmet_HMR_2033 [cytosol] → 19-oxoandrostenedione [cytosol] + 2 H2O [cytosol] | several | - | CYP2C18 | -
(No5) | 1.7147e-05 prot_P05181 [extracellular] + pmet_HMR_2033 [cytosol] → 19-oxoandrostenedione [cytosol] + 2 H2O [cytosol] | several | - | CYP2E1 | -
(No6) | 2.2694e-06 prot_P51589 [extracellular] + pmet_HMR_2033 [cytosol] → 19-oxoandrostenedione [cytosol] + 2 H2O [cytosol] | several | - | CYP2J2 | -
(No7) | 5.3163e-06 prot_P11511 [extracellular] + pmet_HMR_2033 [cytosol] → 19-oxoandrostenedione [cytosol] + 2 H2O [cytosol] | several | - | CYP19A1 | -
(No8) | 2.2694e-06 prot_Q16678 [extracellular] + pmet_HMR_2033 [cytosol] → 19-oxoandrostenedione [cytosol] + 2 H2O [cytosol] | several | - | CYP1B1 | -
(No9) | 1.7147e-05 prot_P11712 [extracellular] + pmet_HMR_2033 [cytosol] → 19-oxoandrostenedione [cytosol] + 2 H2O [cytosol] | several | - | CYP2C9 | -
(No10) | 2.2694e-06 prot_P10632 [extracellular] + pmet_HMR_2033 [cytosol] → 19-oxoandrostenedione [cytosol] + 2 H2O [cytosol] | several | - | CYP2C8 | -
(No11) | 2.2694e-06 prot_P04798 [extracellular] + pmet_HMR_2033 [cytosol] → 19-oxoandrostenedione [cytosol] + 2 H2O [cytosol] | several | - | CYP1A1 | -
(No12) | 2.2694e-06 prot_P05177 [extracellular] + pmet_HMR_2033 [cytosol] → 19-oxoandrostenedione [cytosol] + 2 H2O [cytosol] | several | - | CYP1A2 | -
(No13) | 2.2694e-06 prot_P13584 [extracellular] + pmet_HMR_2033 [cytosol] → 19-oxoandrostenedione [cytosol] + 2 H2O [cytosol] | several | - | CYP4B1 | -
(No14) | 2.2694e-06 prot_Q7Z449 [extracellular] + pmet_HMR_2033 [cytosol] → 19-oxoandrostenedione [cytosol] + 2 H2O [cytosol] | several | - | CYP2U1 | -
(No15) | 0.0022222 prot_P08684 [extracellular] + pmet_HMR_2033 [cytosol] → 19-oxoandrostenedione [cytosol] + 2 H2O [cytosol] | several | - | CYP3A4 | -
(No16) | 2.2694e-06 prot_P24462 [extracellular] + pmet_HMR_2033 [cytosol] → 19-oxoandrostenedione [cytosol] + 2 H2O [cytosol] | several | - | CYP3A7 | -
(No17) | 1.7147e-05 prot_P33261 [extracellular] + pmet_HMR_2033 [cytosol] → 19-oxoandrostenedione [cytosol] + 2 H2O [cytosol] | several | - | CYP2C19 | -
(No18) | 2.2694e-06 prot_Q96SQ9 [extracellular] + pmet_HMR_2033 [cytosol] → 19-oxoandrostenedione [cytosol] + 2 H2O [cytosol] | several | - | CYP2S1 | -
(No19) | 0.0006065 prot_Q9HBI6 [extracellular] + pmet_HMR_2033 [cytosol] → 19-oxoandrostenedione [cytosol] + 2 H2O [cytosol] | several | - | CYP4F11 | -
(No20) | 2.2694e-06 prot_Q86W10 [extracellular] + pmet_HMR_2033 [cytosol] → 19-oxoandrostenedione [cytosol] + 2 H2O [cytosol] | several | - | CYP4Z1 | -
(No21) | 2.2694e-06 prot_Q9HCS2 [extracellular] + pmet_HMR_2033 [cytosol] → 19-oxoandrostenedione [cytosol] + 2 H2O [cytosol] | several | - | CYP4F12 | -
(No22) | 2.2694e-06 prot_Q8N118 [extracellular] + pmet_HMR_2033 [cytosol] → 19-oxoandrostenedione [cytosol] + 2 H2O [cytosol] | several | - | CYP4X1 | -
(No23) | 2.2694e-06 prot_P98187 [extracellular] + pmet_HMR_2033 [cytosol] → 19-oxoandrostenedione [cytosol] + 2 H2O [cytosol] | several | - | CYP4F8 | -
(No24) | 1.7147e-05 prot_P20813 [extracellular] + pmet_HMR_2033 [cytosol] → 19-oxoandrostenedione [cytosol] + 2 H2O [cytosol] | several | - | CYP2B6 | -
(No25) | 2.2694e-06 prot_P24903 [extracellular] + pmet_HMR_2033 [cytosol] → 19-oxoandrostenedione [cytosol] + 2 H2O [cytosol] | several | - | CYP2F1 | -
(No26) | 2.2694e-06 prot_Q16696 [extracellular] + pmet_HMR_2033 [cytosol] → 19-oxoandrostenedione [cytosol] + 2 H2O [cytosol] | several | - | CYP2A13 | -
(No27) | 2.2694e-06 prot_P20853 [extracellular] + pmet_HMR_2033 [cytosol] → 19-oxoandrostenedione [cytosol] + 2 H2O [cytosol] | several | - | CYP2A7 | -
(No28) | 1.7147e-05 prot_P11509 [extracellular] + pmet_HMR_2033 [cytosol] → 19-oxoandrostenedione [cytosol] + 2 H2O [cytosol] | several | - | CYP2A6 | -
(No2) | 2.2694e-06 prot_P10635 [extracellular] + pmet_HMR_2032 [cytosol] → 19-hydroxyandrostenedione [cytosol] + H2O [cytosol] | several | - | CYP2D6 | -
(No3) | 2.2694e-06 prot_P20815 [extracellular] + pmet_HMR_2032 [cytosol] → 19-hydroxyandrostenedione [cytosol] + H2O [cytosol] | several | - | CYP3A5 | -
(No4) | 2.2694e-06 prot_P33260 [extracellular] + pmet_HMR_2032 [cytosol] → 19-hydroxyandrostenedione [cytosol] + H2O [cytosol] | several | - | CYP2C18 | -
(No5) | 1.7147e-05 prot_P05181 [extracellular] + pmet_HMR_2032 [cytosol] → 19-hydroxyandrostenedione [cytosol] + H2O [cytosol] | several | - | CYP2E1 | -
(No6) | 2.2694e-06 prot_P51589 [extracellular] + pmet_HMR_2032 [cytosol] → 19-hydroxyandrostenedione [cytosol] + H2O [cytosol] | several | - | CYP2J2 | -
(No7) | 5.3163e-06 prot_P11511 [extracellular] + pmet_HMR_2032 [cytosol] → 19-hydroxyandrostenedione [cytosol] + H2O [cytosol] | several | - | CYP19A1 | -
(No8) | 2.2694e-06 prot_Q16678 [extracellular] + pmet_HMR_2032 [cytosol] → 19-hydroxyandrostenedione [cytosol] + H2O [cytosol] | several | - | CYP1B1 | -
(No9) | 1.7147e-05 prot_P11712 [extracellular] + pmet_HMR_2032 [cytosol] → 19-hydroxyandrostenedione [cytosol] + H2O [cytosol] | several | - | CYP2C9 | -
(No10) | 2.2694e-06 prot_P10632 [extracellular] + pmet_HMR_2032 [cytosol] → 19-hydroxyandrostenedione [cytosol] + H2O [cytosol] | several | - | CYP2C8 | -
(No11) | 2.2694e-06 prot_P04798 [extracellular] + pmet_HMR_2032 [cytosol] → 19-hydroxyandrostenedione [cytosol] + H2O [cytosol] | several | - | CYP1A1 | -
(No12) | 2.2694e-06 prot_P05177 [extracellular] + pmet_HMR_2032 [cytosol] → 19-hydroxyandrostenedione [cytosol] + H2O [cytosol] | several | - | CYP1A2 | -
(No13) | 2.2694e-06 prot_P13584 [extracellular] + pmet_HMR_2032 [cytosol] → 19-hydroxyandrostenedione [cytosol] + H2O [cytosol] | several | - | CYP4B1 | -
(No14) | 2.2694e-06 prot_Q7Z449 [extracellular] + pmet_HMR_2032 [cytosol] → 19-hydroxyandrostenedione [cytosol] + H2O [cytosol] | several | - | CYP2U1 | -
(No15) | 0.0022222 prot_P08684 [extracellular] + pmet_HMR_2032 [cytosol] → 19-hydroxyandrostenedione [cytosol] + H2O [cytosol] | several | - | CYP3A4 | -
(No16) | 2.2694e-06 prot_P24462 [extracellular] + pmet_HMR_2032 [cytosol] → 19-hydroxyandrostenedione [cytosol] + H2O [cytosol] | several | - | CYP3A7 | -
(No17) | 1.7147e-05 prot_P33261 [extracellular] + pmet_HMR_2032 [cytosol] → 19-hydroxyandrostenedione [cytosol] + H2O [cytosol] | several | - | CYP2C19 | -
(No18) | 2.2694e-06 prot_Q96SQ9 [extracellular] + pmet_HMR_2032 [cytosol] → 19-hydroxyandrostenedione [cytosol] + H2O [cytosol] | several | - | CYP2S1 | -
(No19) | 0.0006065 prot_Q9HBI6 [extracellular] + pmet_HMR_2032 [cytosol] → 19-hydroxyandrostenedione [cytosol] + H2O [cytosol] | several | - | CYP4F11 | -
(No20) | 2.2694e-06 prot_Q86W10 [extracellular] + pmet_HMR_2032 [cytosol] → 19-hydroxyandrostenedione [cytosol] + H2O [cytosol] | several | - | CYP4Z1 | -
(No21) | 2.2694e-06 prot_Q9HCS2 [extracellular] + pmet_HMR_2032 [cytosol] → 19-hydroxyandrostenedione [cytosol] + H2O [cytosol] | several | - | CYP4F12 | -
(No22) | 2.2694e-06 prot_Q8N118 [extracellular] + pmet_HMR_2032 [cytosol] → 19-hydroxyandrostenedione [cytosol] + H2O [cytosol] | several | - | CYP4X1 | -
(No23) | 2.2694e-06 prot_P98187 [extracellular] + pmet_HMR_2032 [cytosol] → 19-hydroxyandrostenedione [cytosol] + H2O [cytosol] | several | - | CYP4F8 | -
(No24) | 1.7147e-05 prot_P20813 [extracellular] + pmet_HMR_2032 [cytosol] → 19-hydroxyandrostenedione [cytosol] + H2O [cytosol] | several | - | CYP2B6 | -
(No25) | 2.2694e-06 prot_P24903 [extracellular] + pmet_HMR_2032 [cytosol] → 19-hydroxyandrostenedione [cytosol] + H2O [cytosol] | several | - | CYP2F1 | -
(No26) | 2.2694e-06 prot_Q16696 [extracellular] + pmet_HMR_2032 [cytosol] → 19-hydroxyandrostenedione [cytosol] + H2O [cytosol] | several | - | CYP2A13 | -
(No27) | 2.2694e-06 prot_P20853 [extracellular] + pmet_HMR_2032 [cytosol] → 19-hydroxyandrostenedione [cytosol] + H2O [cytosol] | several | - | CYP2A7 | -
(No28) | 1.7147e-05 prot_P11509 [extracellular] + pmet_HMR_2032 [cytosol] → 19-hydroxyandrostenedione [cytosol] + H2O [cytosol] | several | - | CYP2A6 | -
(arm) | estradiol-17beta + H+ + NADPH + O2 → pmet_HMR_2043 | endoplasmic reticulum | - | CYP3A43 or CYP2D6 or CYP3A5 or CYP2C18 or CYP2E1 or CYP2J2 or CYP19A1 or CYP1B1 or CYP2C9 or CYP2C8 or CYP1A1 or CYP1A2 or CYP4B1 or CYP2U1 or CYP3A4 or CYP3A7 or CYP2C19 or CYP2S1 or CYP4F11 or CYP4Z1 or CYP4F12 or CYP4X1 or CYP4F8 or CYP2B6 or CYP2F1 or CYP2A13 or CYP2A7 or CYP2A6 | -
(No1) | 2.1786e-05 prot_Q9HB55 [extracellular] + pmet_HMR_2043 [endoplasmic reticulum] → 2-hydroxyestradiol-17beta [endoplasmic reticulum] + H2O [endoplasmic reticulum] + NADP+ [endoplasmic reticulum] | several | - | CYP3A43 | -
(No2) | 2.1786e-05 prot_P10635 [extracellular] + pmet_HMR_2043 [endoplasmic reticulum] → 2-hydroxyestradiol-17beta [endoplasmic reticulum] + H2O [endoplasmic reticulum] + NADP+ [endoplasmic reticulum] | several | - | CYP2D6 | -
(No3) | 2.1786e-05 prot_P20815 [extracellular] + pmet_HMR_2043 [endoplasmic reticulum] → 2-hydroxyestradiol-17beta [endoplasmic reticulum] + H2O [endoplasmic reticulum] + NADP+ [endoplasmic reticulum] | several | - | CYP3A5 | -
(No4) | 2.1786e-05 prot_P33260 [extracellular] + pmet_HMR_2043 [endoplasmic reticulum] → 2-hydroxyestradiol-17beta [endoplasmic reticulum] + H2O [endoplasmic reticulum] + NADP+ [endoplasmic reticulum] | several | - | CYP2C18 | -
(No5) | 1.177e-05 prot_P05181 [extracellular] + pmet_HMR_2043 [endoplasmic reticulum] → 2-hydroxyestradiol-17beta [endoplasmic reticulum] + H2O [endoplasmic reticulum] + NADP+ [endoplasmic reticulum] | several | - | CYP2E1 | -
(No6) | 2.1786e-05 prot_P51589 [extracellular] + pmet_HMR_2043 [endoplasmic reticulum] → 2-hydroxyestradiol-17beta [endoplasmic reticulum] + H2O [endoplasmic reticulum] + NADP+ [endoplasmic reticulum] | several | - | CYP2J2 | -
(No7) | 5.3163e-06 prot_P11511 [extracellular] + pmet_HMR_2043 [endoplasmic reticulum] → 2-hydroxyestradiol-17beta [endoplasmic reticulum] + H2O [endoplasmic reticulum] + NADP+ [endoplasmic reticulum] | several | - | CYP19A1 | -
(No8) | 2.1786e-05 prot_Q16678 [extracellular] + pmet_HMR_2043 [endoplasmic reticulum] → 2-hydroxyestradiol-17beta [endoplasmic reticulum] + H2O [endoplasmic reticulum] + NADP+ [endoplasmic reticulum] | several | - | CYP1B1 | -
(No9) | 1.177e-05 prot_P11712 [extracellular] + pmet_HMR_2043 [endoplasmic reticulum] → 2-hydroxyestradiol-17beta [endoplasmic reticulum] + H2O [endoplasmic reticulum] + NADP+ [endoplasmic reticulum] | several | - | CYP2C9 | -
(No10) | 2.1786e-05 prot_P10632 [extracellular] + pmet_HMR_2043 [endoplasmic reticulum] → 2-hydroxyestradiol-17beta [endoplasmic reticulum] + H2O [endoplasmic reticulum] + NADP+ [endoplasmic reticulum] | several | - | CYP2C8 | -
(No11) | 2.1786e-05 prot_P04798 [extracellular] + pmet_HMR_2043 [endoplasmic reticulum] → 2-hydroxyestradiol-17beta [endoplasmic reticulum] + H2O [endoplasmic reticulum] + NADP+ [endoplasmic reticulum] | several | - | CYP1A1 | -
(No12) | 2.1786e-05 prot_P05177 [extracellular] + pmet_HMR_2043 [endoplasmic reticulum] → 2-hydroxyestradiol-17beta [endoplasmic reticulum] + H2O [endoplasmic reticulum] + NADP+ [endoplasmic reticulum] | several | - | CYP1A2 | -
(No13) | 2.1786e-05 prot_P13584 [extracellular] + pmet_HMR_2043 [endoplasmic reticulum] → 2-hydroxyestradiol-17beta [endoplasmic reticulum] + H2O [endoplasmic reticulum] + NADP+ [endoplasmic reticulum] | several | - | CYP4B1 | -
(No14) | 2.1786e-05 prot_Q7Z449 [extracellular] + pmet_HMR_2043 [endoplasmic reticulum] → 2-hydroxyestradiol-17beta [endoplasmic reticulum] + H2O [endoplasmic reticulum] + NADP+ [endoplasmic reticulum] | several | - | CYP2U1 | -
(No15) | 2.1786e-05 prot_P08684 [extracellular] + pmet_HMR_2043 [endoplasmic reticulum] → 2-hydroxyestradiol-17beta [endoplasmic reticulum] + H2O [endoplasmic reticulum] + NADP+ [endoplasmic reticulum] | several | - | CYP3A4 | -
(No16) | 2.1786e-05 prot_P24462 [extracellular] + pmet_HMR_2043 [endoplasmic reticulum] → 2-hydroxyestradiol-17beta [endoplasmic reticulum] + H2O [endoplasmic reticulum] + NADP+ [endoplasmic reticulum] | several | - | CYP3A7 | -
(No17) | 1.177e-05 prot_P33261 [extracellular] + pmet_HMR_2043 [endoplasmic reticulum] → 2-hydroxyestradiol-17beta [endoplasmic reticulum] + H2O [endoplasmic reticulum] + NADP+ [endoplasmic reticulum] | several | - | CYP2C19 | -
(No18) | 2.1786e-05 prot_Q96SQ9 [extracellular] + pmet_HMR_2043 [endoplasmic reticulum] → 2-hydroxyestradiol-17beta [endoplasmic reticulum] + H2O [endoplasmic reticulum] + NADP+ [endoplasmic reticulum] | several | - | CYP2S1 | -
(No19) | 0.0006065 prot_Q9HBI6 [extracellular] + pmet_HMR_2043 [endoplasmic reticulum] → 2-hydroxyestradiol-17beta [endoplasmic reticulum] + H2O [endoplasmic reticulum] + NADP+ [endoplasmic reticulum] | several | - | CYP4F11 | -
(No20) | 2.1786e-05 prot_Q86W10 [extracellular] + pmet_HMR_2043 [endoplasmic reticulum] → 2-hydroxyestradiol-17beta [endoplasmic reticulum] + H2O [endoplasmic reticulum] + NADP+ [endoplasmic reticulum] | several | - | CYP4Z1 | -
(No21) | 2.1786e-05 prot_Q9HCS2 [extracellular] + pmet_HMR_2043 [endoplasmic reticulum] → 2-hydroxyestradiol-17beta [endoplasmic reticulum] + H2O [endoplasmic reticulum] + NADP+ [endoplasmic reticulum] | several | - | CYP4F12 | -
(No22) | 2.1786e-05 prot_Q8N118 [extracellular] + pmet_HMR_2043 [endoplasmic reticulum] → 2-hydroxyestradiol-17beta [endoplasmic reticulum] + H2O [endoplasmic reticulum] + NADP+ [endoplasmic reticulum] | several | - | CYP4X1 | -
(No23) | 2.1786e-05 prot_P98187 [extracellular] + pmet_HMR_2043 [endoplasmic reticulum] → 2-hydroxyestradiol-17beta [endoplasmic reticulum] + H2O [endoplasmic reticulum] + NADP+ [endoplasmic reticulum] | several | - | CYP4F8 | -
(No24) | 1.177e-05 prot_P20813 [extracellular] + pmet_HMR_2043 [endoplasmic reticulum] → 2-hydroxyestradiol-17beta [endoplasmic reticulum] + H2O [endoplasmic reticulum] + NADP+ [endoplasmic reticulum] | several | - | CYP2B6 | -
(No25) | 2.1786e-05 prot_P24903 [extracellular] + pmet_HMR_2043 [endoplasmic reticulum] → 2-hydroxyestradiol-17beta [endoplasmic reticulum] + H2O [endoplasmic reticulum] + NADP+ [endoplasmic reticulum] | several | - | CYP2F1 | -
(No26) | 2.1786e-05 prot_Q16696 [extracellular] + pmet_HMR_2043 [endoplasmic reticulum] → 2-hydroxyestradiol-17beta [endoplasmic reticulum] + H2O [endoplasmic reticulum] + NADP+ [endoplasmic reticulum] | several | - | CYP2A13 | -
(No27) | 2.1786e-05 prot_P20853 [extracellular] + pmet_HMR_2043 [endoplasmic reticulum] → 2-hydroxyestradiol-17beta [endoplasmic reticulum] + H2O [endoplasmic reticulum] + NADP+ [endoplasmic reticulum] | several | - | CYP2A7 | -
(No28) | 1.177e-05 prot_P11509 [extracellular] + pmet_HMR_2043 [endoplasmic reticulum] → 2-hydroxyestradiol-17beta [endoplasmic reticulum] + H2O [endoplasmic reticulum] + NADP+ [endoplasmic reticulum] | several | - | CYP2A6 | -
(No1) | estradiol-17beta [endoplasmic reticulum] + H+ [endoplasmic reticulum] + NADPH [endoplasmic reticulum] + O2 [endoplasmic reticulum] + 2.1786e-05 prot_P08684 [extracellular] → 4-hydroxy-17beta-estradiol [endoplasmic reticulum] + H2O [endoplasmic reticulum] + NADP+ [endoplasmic reticulum] | several | - | CYP3A4 | -
(No1) | estrone [lysosome] + H+ [lysosome] + NADPH [lysosome] + O2 [lysosome] + 2.1786e-05 prot_P08684 [extracellular] → 4-hydroxyestrone [lysosome] + H2O [lysosome] + NADP+ [lysosome] | several | - | CYP3A4 | -
(arm) | 4-hydroxyestrone + H+ + H2O2 → pmet_HMR_2077 | lysosome | - | MPO or TPO or PRDX6 or EPX or LPO | -
(No1) | 8.6806e-07 prot_P05164 [extracellular] + pmet_HMR_2077 [lysosome] → estrone-3,4-semiquinone [lysosome] + 2 H2O [lysosome] | several | - | MPO | -
(reversible) (arm) | estrone-3,4-semiquinone + 2 H2O → pmet_HMR_2077_REV | lysosome | - | MPO or TPO or PRDX6 or EPX or LPO | -
(reversible) (No1) | 8.6806e-07 prot_P05164 [extracellular] + pmet_HMR_2077_REV [lysosome] → 4-hydroxyestrone [lysosome] + H+ [lysosome] + H2O2 [lysosome] | several | - | MPO | -
(reversible) (No2) | 8.0283e-06 prot_P07202 [extracellular] + pmet_HMR_2077_REV [lysosome] → 4-hydroxyestrone [lysosome] + H+ [lysosome] + H2O2 [lysosome] | several | - | TPO | -
(reversible) (No3) | 1.3275e-08 prot_P30041 [extracellular] + pmet_HMR_2077_REV [lysosome] → 4-hydroxyestrone [lysosome] + H+ [lysosome] + H2O2 [lysosome] | several | - | PRDX6 | -
(reversible) (No4) | 2.0425e-05 prot_P11678 [extracellular] + pmet_HMR_2077_REV [lysosome] → 4-hydroxyestrone [lysosome] + H+ [lysosome] + H2O2 [lysosome] | several | - | EPX | -
(reversible) (No5) | 2.0425e-05 prot_P22079 [extracellular] + pmet_HMR_2077_REV [lysosome] → 4-hydroxyestrone [lysosome] + H+ [lysosome] + H2O2 [lysosome] | several | - | LPO | -
(No2) | 8.0283e-06 prot_P07202 [extracellular] + pmet_HMR_2077 [lysosome] → estrone-3,4-semiquinone [lysosome] + 2 H2O [lysosome] | several | - | TPO | -
(No3) | 2.9026e-07 prot_P30041 [extracellular] + pmet_HMR_2077 [lysosome] → estrone-3,4-semiquinone [lysosome] + 2 H2O [lysosome] | several | - | PRDX6 | -
(No4) | 4.5314e-05 prot_P11678 [extracellular] + pmet_HMR_2077 [lysosome] → estrone-3,4-semiquinone [lysosome] + 2 H2O [lysosome] | several | - | EPX | -
(No5) | 4.5314e-05 prot_P22079 [extracellular] + pmet_HMR_2077 [lysosome] → estrone-3,4-semiquinone [lysosome] + 2 H2O [lysosome] | several | - | LPO | -
(No1) | estrone [endoplasmic reticulum] + H+ [endoplasmic reticulum] + NADPH [endoplasmic reticulum] + O2 [endoplasmic reticulum] + 2.1786e-05 prot_P08684 [extracellular] → 4-hydroxyestrone [endoplasmic reticulum] + H2O [endoplasmic reticulum] + NADP+ [endoplasmic reticulum] | several | - | CYP3A4 | -
(arm) | 4-hydroxyestrone + H+ + H2O2 → pmet_HMR_2078 | endoplasmic reticulum | - | MPO or TPO or PRDX6 or EPX or LPO | -
(No1) | 8.6806e-07 prot_P05164 [extracellular] + pmet_HMR_2078 [endoplasmic reticulum] → estrone-3,4-semiquinone [endoplasmic reticulum] + 2 H2O [endoplasmic reticulum] | several | - | MPO | -
(reversible) (arm) | estrone-3,4-semiquinone + 2 H2O → pmet_HMR_2078_REV | endoplasmic reticulum | - | MPO or TPO or PRDX6 or EPX or LPO | -
(reversible) (No1) | 8.6806e-07 prot_P05164 [extracellular] + pmet_HMR_2078_REV [endoplasmic reticulum] → 4-hydroxyestrone [endoplasmic reticulum] + H+ [endoplasmic reticulum] + H2O2 [endoplasmic reticulum] | several | - | MPO | -
(reversible) (No2) | 8.0283e-06 prot_P07202 [extracellular] + pmet_HMR_2078_REV [endoplasmic reticulum] → 4-hydroxyestrone [endoplasmic reticulum] + H+ [endoplasmic reticulum] + H2O2 [endoplasmic reticulum] | several | - | TPO | -
(reversible) (No3) | 1.3275e-08 prot_P30041 [extracellular] + pmet_HMR_2078_REV [endoplasmic reticulum] → 4-hydroxyestrone [endoplasmic reticulum] + H+ [endoplasmic reticulum] + H2O2 [endoplasmic reticulum] | several | - | PRDX6 | -
(reversible) (No4) | 2.0425e-05 prot_P11678 [extracellular] + pmet_HMR_2078_REV [endoplasmic reticulum] → 4-hydroxyestrone [endoplasmic reticulum] + H+ [endoplasmic reticulum] + H2O2 [endoplasmic reticulum] | several | - | EPX | -
(reversible) (No5) | 2.0425e-05 prot_P22079 [extracellular] + pmet_HMR_2078_REV [endoplasmic reticulum] → 4-hydroxyestrone [endoplasmic reticulum] + H+ [endoplasmic reticulum] + H2O2 [endoplasmic reticulum] | several | - | LPO | -
(No2) | 8.0283e-06 prot_P07202 [extracellular] + pmet_HMR_2078 [endoplasmic reticulum] → estrone-3,4-semiquinone [endoplasmic reticulum] + 2 H2O [endoplasmic reticulum] | several | - | TPO | -
(No3) | 2.9026e-07 prot_P30041 [extracellular] + pmet_HMR_2078 [endoplasmic reticulum] → estrone-3,4-semiquinone [endoplasmic reticulum] + 2 H2O [endoplasmic reticulum] | several | - | PRDX6 | -
(No4) | 4.5314e-05 prot_P11678 [extracellular] + pmet_HMR_2078 [endoplasmic reticulum] → estrone-3,4-semiquinone [endoplasmic reticulum] + 2 H2O [endoplasmic reticulum] | several | - | EPX | -
(No5) | 4.5314e-05 prot_P22079 [extracellular] + pmet_HMR_2078 [endoplasmic reticulum] → estrone-3,4-semiquinone [endoplasmic reticulum] + 2 H2O [endoplasmic reticulum] | several | - | LPO | -
(arm) | estrone + H+ + NADPH + O2 → pmet_HMR_2054 | endoplasmic reticulum | - | CYP3A43 or CYP2D6 or CYP3A5 or CYP2C18 or CYP2E1 or CYP2J2 or CYP19A1 or CYP1B1 or CYP2C9 or CYP2C8 or CYP1A1 or CYP1A2 or CYP4B1 or CYP2U1 or CYP3A4 or CYP3A7 or CYP2C19 or CYP2S1 or CYP4F11 or CYP4Z1 or CYP4F12 or CYP4X1 or CYP4F8 or CYP2B6 or CYP2F1 or CYP2A13 or CYP2A7 or CYP2A6 | -
(No1) | 2.1786e-05 prot_Q9HB55 [extracellular] + pmet_HMR_2054 [endoplasmic reticulum] → 16alpha-hydroxyestrone [endoplasmic reticulum] + H2O [endoplasmic reticulum] + NADP+ [endoplasmic reticulum] | several | - | CYP3A43 | -
(No2) | 2.1786e-05 prot_P10635 [extracellular] + pmet_HMR_2054 [endoplasmic reticulum] → 16alpha-hydroxyestrone [endoplasmic reticulum] + H2O [endoplasmic reticulum] + NADP+ [endoplasmic reticulum] | several | - | CYP2D6 | -
(No3) | 2.1786e-05 prot_P20815 [extracellular] + pmet_HMR_2054 [endoplasmic reticulum] → 16alpha-hydroxyestrone [endoplasmic reticulum] + H2O [endoplasmic reticulum] + NADP+ [endoplasmic reticulum] | several | - | CYP3A5 | -
(No4) | 2.1786e-05 prot_P33260 [extracellular] + pmet_HMR_2054 [endoplasmic reticulum] → 16alpha-hydroxyestrone [endoplasmic reticulum] + H2O [endoplasmic reticulum] + NADP+ [endoplasmic reticulum] | several | - | CYP2C18 | -
(No5) | 1.177e-05 prot_P05181 [extracellular] + pmet_HMR_2054 [endoplasmic reticulum] → 16alpha-hydroxyestrone [endoplasmic reticulum] + H2O [endoplasmic reticulum] + NADP+ [endoplasmic reticulum] | several | - | CYP2E1 | -
(No6) | 2.1786e-05 prot_P51589 [extracellular] + pmet_HMR_2054 [endoplasmic reticulum] → 16alpha-hydroxyestrone [endoplasmic reticulum] + H2O [endoplasmic reticulum] + NADP+ [endoplasmic reticulum] | several | - | CYP2J2 | -
(No7) | 5.3163e-06 prot_P11511 [extracellular] + pmet_HMR_2054 [endoplasmic reticulum] → 16alpha-hydroxyestrone [endoplasmic reticulum] + H2O [endoplasmic reticulum] + NADP+ [endoplasmic reticulum] | several | - | CYP19A1 | -
(No8) | 2.1786e-05 prot_Q16678 [extracellular] + pmet_HMR_2054 [endoplasmic reticulum] → 16alpha-hydroxyestrone [endoplasmic reticulum] + H2O [endoplasmic reticulum] + NADP+ [endoplasmic reticulum] | several | - | CYP1B1 | -
(No9) | 1.177e-05 prot_P11712 [extracellular] + pmet_HMR_2054 [endoplasmic reticulum] → 16alpha-hydroxyestrone [endoplasmic reticulum] + H2O [endoplasmic reticulum] + NADP+ [endoplasmic reticulum] | several | - | CYP2C9 | -
(No10) | 2.1786e-05 prot_P10632 [extracellular] + pmet_HMR_2054 [endoplasmic reticulum] → 16alpha-hydroxyestrone [endoplasmic reticulum] + H2O [endoplasmic reticulum] + NADP+ [endoplasmic reticulum] | several | - | CYP2C8 | -
(No11) | 2.1786e-05 prot_P04798 [extracellular] + pmet_HMR_2054 [endoplasmic reticulum] → 16alpha-hydroxyestrone [endoplasmic reticulum] + H2O [endoplasmic reticulum] + NADP+ [endoplasmic reticulum] | several | - | CYP1A1 | -
(No12) | 2.1786e-05 prot_P05177 [extracellular] + pmet_HMR_2054 [endoplasmic reticulum] → 16alpha-hydroxyestrone [endoplasmic reticulum] + H2O [endoplasmic reticulum] + NADP+ [endoplasmic reticulum] | several | - | CYP1A2 | -
(No13) | 2.1786e-05 prot_P13584 [extracellular] + pmet_HMR_2054 [endoplasmic reticulum] → 16alpha-hydroxyestrone [endoplasmic reticulum] + H2O [endoplasmic reticulum] + NADP+ [endoplasmic reticulum] | several | - | CYP4B1 | -
(No14) | 2.1786e-05 prot_Q7Z449 [extracellular] + pmet_HMR_2054 [endoplasmic reticulum] → 16alpha-hydroxyestrone [endoplasmic reticulum] + H2O [endoplasmic reticulum] + NADP+ [endoplasmic reticulum] | several | - | CYP2U1 | -
(No15) | 2.1786e-05 prot_P08684 [extracellular] + pmet_HMR_2054 [endoplasmic reticulum] → 16alpha-hydroxyestrone [endoplasmic reticulum] + H2O [endoplasmic reticulum] + NADP+ [endoplasmic reticulum] | several | - | CYP3A4 | -
(No16) | 2.1786e-05 prot_P24462 [extracellular] + pmet_HMR_2054 [endoplasmic reticulum] → 16alpha-hydroxyestrone [endoplasmic reticulum] + H2O [endoplasmic reticulum] + NADP+ [endoplasmic reticulum] | several | - | CYP3A7 | -

Subsystem: Estrogen metabolism